# Biosynthesis of nucleotide sugars - Scyliorhinus canicula (smaller spotted catshark)
KEGG pathway scau01250
Organism: Scyliorhinus canicula (smaller spotted catshark) (Eukaryotes > Animals > other Vertebrates > Cartilaginous fishes)
The steps and any description are KEGG's general ones. This genome's genes are matched to them by orthology.
Class: Pathway map

UDP-Glc biosynthesis, Glc => UDP-Glc (module M00549, complete in this genome)
1) alpha-D-Glucose => alpha-D-Glucose 6-phosphate. ATP + alpha-D-Glucose <=> ADP + alpha-D-Glucose 6-phosphate (R01786, EC 2.7.1.1, 2.7.1.2). Catalysed by hexokinase: hk2 (119957354), 119965014, hk1 (119979319); glucokinase: gck (119957417).
2) alpha-D-Glucose 6-phosphate => D-Glucose 1-phosphate. D-Glucose 1-phosphate <=> alpha-D-Glucose 6-phosphate (R00959, EC 5.4.2.2). Catalysed by phosphoglucomutase: pgm1 (119964685); phosphoglucomutase / phosphopentomutase: 119962993.
3) D-Glucose 1-phosphate => UDP-glucose. UTP + D-Glucose 1-phosphate <=> Diphosphate + UDP-glucose (R00289, EC 2.7.7.9). Catalysed by UTP--glucose-1-phosphate uridylyltransferase: ugp2b (119971743).

UDP-GlcNAc biosynthesis, eukaryotes, Fru-6P => UDP-GlcNAc (module M00892, complete in this genome)
1) D-Fructose 6-phosphate => D-Glucosamine 6-phosphate. Reaction R00768. No gene is listed for this step.
2) D-Glucosamine 6-phosphate => N-Acetyl-D-glucosamine 6-phosphate. Acetyl-CoA + D-Glucosamine 6-phosphate <=> CoA + N-Acetyl-D-glucosamine 6-phosphate (R02058, EC 2.3.1.4). Catalysed by glucosamine-phosphate N-acetyltransferase: gnpnat1 (119954101).
3) N-Acetyl-D-glucosamine 6-phosphate <=> N-Acetyl-alpha-D-glucosamine 1-phosphate (R08193, EC 5.4.2.3). Catalysed by phosphoacetylglucosamine mutase: pgm3 (119969180).
4) N-Acetyl-alpha-D-glucosamine 1-phosphate => UDP-N-acetyl-alpha-D-glucosamine. UTP + N-Acetyl-alpha-D-glucosamine 1-phosphate <=> Diphosphate + UDP-N-acetyl-alpha-D-glucosamine (R00416, EC 2.7.7.23). Catalysed by UDP-N-acetylglucosamine/UDP-N-acetylgalactosamine diphosphorylase: 119955501, uap1 (119964856).

GDP-Man biosynthesis, Man => GDP-Man (module M01015, complete in this genome)
1) D-Mannose => D-Mannose 6-phosphate. ATP + D-Mannose <=> ADP + D-Mannose 6-phosphate (R01326, EC 2.7.1.1). Catalysed by hexokinase: hk2, 119965014, hk1.
2) D-Mannose 6-phosphate <=> D-Mannose 1-phosphate (R01818, EC 5.4.2.8). Catalysed by phosphomannomutase: pmm2 (119978201).
3) D-Mannose 1-phosphate => GDP-mannose. GTP + D-Mannose 1-phosphate <=> Diphosphate + GDP-mannose (R00885, EC 2.7.7.13). Catalysed by mannose-1-phosphate guanylyltransferase: gmppb (119973189).

GDP-L-Fuc biosynthesis, GDP-Man => GDP-L-Fuc (module M01016, complete in this genome)
1) GDP-mannose => GDP-4-dehydro-6-deoxy-D-mannose. GDP-mannose <=> GDP-4-dehydro-6-deoxy-D-mannose + H2O (R00888, EC 4.2.1.47). Catalysed by GDPmannose 4,6-dehydratase: gmds (119965841).
2) GDP-4-dehydro-6-deoxy-D-mannose => GDP-L-fucose. GDP-L-fucose + NADP+ <=> GDP-4-dehydro-6-deoxy-D-mannose + NADPH + H+ (R05692, EC 1.1.1.271). Catalysed by GDP-L-fucose synthase: 119966615.

CMP-Neu5Ac/Neu5Gc biosynthesis, animals, UDP-GlcNAc => CMP-Neu5Ac => CMP-Neu5Gc (module M00955, partly present)
1) UDP-N-acetyl-alpha-D-glucosamine => N-Acetyl-D-mannosamine. UDP-N-acetyl-alpha-D-glucosamine + H2O <=> N-Acetyl-D-mannosamine + UDP (R00414, EC 3.2.1.183). Catalysed by bifunctional UDP-N-acetylglucosamine 2-epimerase / N-acetylmannosamine kinase: gne (119963576), 119977740.
2) N-Acetyl-D-mannosamine => N-Acetyl-D-mannosamine 6-phosphate. ATP + N-Acetyl-D-mannosamine <=> ADP + N-Acetyl-D-mannosamine 6-phosphate (R02705, EC 2.7.1.60). Catalysed by bifunctional UDP-N-acetylglucosamine 2-epimerase / N-acetylmannosamine kinase: gne, 119977740.
3) N-Acetyl-D-mannosamine 6-phosphate => N-Acetylneuraminate 9-phosphate. N-Acetylneuraminate 9-phosphate + Orthophosphate <=> N-Acetyl-D-mannosamine 6-phosphate + Phosphoenolpyruvate + H2O (R04435, EC 2.5.1.56, 2.5.1.57). Catalysed by sialic acid synthase: nansa (119963574).
4) N-Acetylneuraminate 9-phosphate => N-Acetylneuraminate. N-Acetylneuraminate 9-phosphate + H2O <=> N-Acetylneuraminate + Orthophosphate (R01805, EC 3.1.3.29). Catalysed by N-acylneuraminate-9-phosphatase: nanp (119967061).
5) N-Acetylneuraminate <=> CMP-N-acetylneuraminate. Reaction R01117. No gene is listed for this step.
6) CMP-N-acetylneuraminate <=> CMP-N-glycoloylneuraminate. Reaction R01115. No gene is listed for this step.

UDP-Xyl/L-Ara biosynthesis, UDP-Glc => UDP-Xyl => UDP-L-Ala (module M00997, partly present)
1) UDP-glucose => UDP-glucuronate. UDP-glucose + H2O + 2 NAD+ <=> UDP-glucuronate + 2 NADH + 2 H+ (R00286, EC 1.1.1.22). Catalysed by UDPglucose 6-dehydrogenase: ugdh (119962976), 119965464.
2) UDP-glucuronate => UDP-D-xylose. UDP-glucuronate <=> UDP-D-xylose + CO2 (R01384, EC 4.1.1.35). Catalysed by UDP-glucuronate decarboxylase: uxs1 (119977386).
3) UDP-D-xylose <=> UDP-L-arabinose. Reaction R01473. No gene is listed for this step.

UDP-GlcA biosynthesis, myo-inositol => GlcA => UDP-GlcA (module M00994, partly present)
1) myo-Inositol => D-Glucuronate. myo-Inositol + Oxygen <=> D-Glucuronate + H2O (R01184, EC 1.13.99.1). Catalysed by inositol oxygenase: miox (119973461).
2) D-Glucuronate => D-Glucuronate 1-phosphate. ATP + D-Glucuronate <=> ADP + D-Glucuronate 1-phosphate (R01476, EC 2.7.1.43). Catalysed by glucuronokinase: gkup (119953961).
3) D-Glucuronate 1-phosphate => UDP-glucuronate. Reaction R01381. No gene is listed for this step.

Further reactions
  dTDP-glucose => dTDP-4-oxo-6-deoxy-D-glucose. dTDP-glucose <=> dTDP-4-oxo-6-deoxy-D-glucose + H2O (R06513, EC 4.2.1.46). Catalysed by dTDP-glucose 4,6-dehydratase: tgds (119977122).
  N-Acetyl-alpha-D-galactosamine 1-phosphate => UDP-N-acetyl-D-galactosamine. UTP + N-Acetyl-alpha-D-galactosamine 1-phosphate <=> Diphosphate + UDP-N-acetyl-D-galactosamine (R10183, EC 2.7.7.83). Catalysed by UDP-N-acetylglucosamine/UDP-N-acetylgalactosamine diphosphorylase: 119955501, uap1.
  D-Mannose 6-phosphate => 3-Deoxy-D-glycero-D-galacto-non-2-ulopyranosonate 9-phosphate. Phosphoenolpyruvate + D-Mannose 6-phosphate + H2O <=> 3-Deoxy-D-glycero-D-galacto-non-2-ulopyranosonate 9-phosphate + Orthophosphate (R11439, EC 2.5.1.132). Catalysed by sialic acid synthase: nansa.
  N-Acetyl-D-glucosamine => N-Acetyl-D-glucosamine 6-phosphate. ATP + N-Acetyl-D-glucosamine <=> ADP + N-Acetyl-D-glucosamine 6-phosphate (R01201, EC 2.7.1.59). Catalysed by N-acetylglucosamine kinase: nagk (119963826).
  alpha-D-Galactose => alpha-D-Galactose 1-phosphate. ATP + alpha-D-Galactose <=> ADP + alpha-D-Galactose 1-phosphate (R01092, EC 2.7.1.6). Catalysed by galactokinase: galk1 (119953328).
  UDP-glucose <=> UDP-alpha-D-galactose (R00291, EC 5.1.3.2). Catalysed by UDP-glucose 4-epimerase: gale (119967627).
  L-Fucose 1-phosphate => GDP-L-fucose. GTP + L-Fucose 1-phosphate <=> Diphosphate + GDP-L-fucose (R01951, EC 2.7.7.30). Catalysed by fucose-1-phosphate guanylyltransferase: fpgt (119964309).
  alpha-D-Glucose 6-phosphate <=> D-Fructose 6-phosphate (R13199, EC 5.3.1.9). Catalysed by glucose-6-phosphate isomerase: gpib (119971066).
  D-Fructose => D-Fructose 6-phosphate. ATP + D-Fructose <=> ADP + D-Fructose 6-phosphate (R00760, EC 2.7.1.1). Catalysed by hexokinase: hk2, 119965014, hk1.
  D-Glucosamine => D-Glucosamine 6-phosphate. ATP + D-Glucosamine <=> ADP + D-Glucosamine 6-phosphate (R01961, EC 2.7.1.1). Catalysed by hexokinase: hk2, 119965014, hk1.
  N-Acetyl-D-galactosamine => N-Acetyl-alpha-D-galactosamine 1-phosphate. N-Acetyl-D-galactosamine + ATP <=> N-Acetyl-alpha-D-galactosamine 1-phosphate + ADP (R08967, EC 2.7.1.157). Catalysed by N-acetylgalactosamine kinase: galk2 (119974411).

Modules complete in this genome
  UDP-Glc biosynthesis, Glc => UDP-Glc (M00549)
  UDP-Gal biosynthesis, Gal => UDP-Gal (M00554)
  UDP-GlcNAc biosynthesis, eukaryotes, Fru-6P => UDP-GlcNAc (M00892)
  GDP-L-Fuc biosynthesis, GDP-Man => GDP-L-Fuc (M01016)
  UDP-GlcNAc biosynthesis, GlcNAc => UDP-GlcNAc (M01003)
  GDP-Man biosynthesis, Man => GDP-Man (M01015)
  GDP-Man biosynthesis, Fru-6P => GDP-Man (M01000)
